Pyrimidine synthesis in Streptococcus parasanguinis ATCC 903
Subsystem of AGORA2 Streptococcus parasanguinis ATCC 903, a genome-scale metabolic model of Streptococcus parasanguinis ATCC 903, version 2.01. It holds 23 reactions and 15 genes.

1. Carbamoyl-Phosphate Synthase (Glutamine-Hydrolysing), EC 6.3.5.5
   2 ATP + L-glutamine + H2O + Bicarbonate -> 2 ADP + Carbamoyl phosphate + L-glutamate + 2 H+ + phosphate  (cytosol)
   Genes: 888048.3.537_1.peg or 888048.3.538_4.peg

2. aspartate carbamoyltransferase, EC 2.1.3.2
   L-aspartate + Carbamoyl phosphate -> N-Carbamoyl-L-aspartate + H+ + phosphate  (cytosol)
   Genes: 888048.3.539_5.peg

3. Dihydroorotase, EC 3.5.2.3
   (S)-dihydroorotate + H2O <-> N-Carbamoyl-L-aspartate + H+  (cytosol)
   Genes: 888048.3.357_6.peg

4. CTP Synthase (Glutamine), EC 6.3.4.2
   ATP + L-glutamine + H2O + UTP -> ADP + CTP + L-glutamate + 2 H+ + phosphate  (cytosol)
   Genes: 888048.3.1790_19.peg

5. Fumarate dependent DHORD, EC 1.3.98.1
   (S)-dihydroorotate + Fumarate -> Orotate + Succinate  (cytosol)
   Genes: 888048.3.1137_9.peg

6. Orotidine-5-phosphate pyrophosphate phosphoribosyltransferase, EC 2.4.2.10
   Orotate + 5-Phospho-alpha-D-ribose 1-diphosphate -> Orotidine 5-phosphate + Diphosphate  (cytosol)
   Genes: 888048.3.349_13.peg

7. Orotidine-5-Phosphate Decarboxylase, EC 4.1.1.23
   H+ + Orotidine 5-phosphate -> CO2 + UMP  (cytosol)
   Genes: 888048.3.348_14.peg

8. thymidine kinase GTPThymidine, EC 2.7.1.21
   GTP + Thymidine -> dTMP + GDP + H+  (cytosol)

9. Uridine Kinase (ATP:Uridine), EC 2.7.1.213, 2.7.1.48
   ATP + Uridine -> ADP + H+ + UMP  (cytosol)
   Genes: g.3590.peg.1059

10. cytidine kinase (dCTP:Cytidine), EC 2.7.1.48
   Cytidine + dCTP -> CMP + dCDP + H+  (cytosol)
   Genes: g.3590.peg.1059

11. cytidine kinase (dUTP:Cytidine), EC 2.7.1.48
   Cytidine + dUTP -> CMP + dUDP + H+  (cytosol)
   Genes: g.3590.peg.1059

12. cytidine kinase (dATP:Cytidine), EC 2.7.1.48
   Cytidine + dATP -> CMP + dADP + H+  (cytosol)
   Genes: g.3590.peg.1059

13. cytidine kinase (dGTP:Cytidine), EC 2.7.1.48
   Cytidine + dGTP -> CMP + dGDP + H+  (cytosol)
   Genes: g.3590.peg.1059

14. cytidine kinase (dTTP:Cytidine), EC 2.7.1.48
   Cytidine + dTTP -> CMP + dTDP + H+  (cytosol)
   Genes: g.3590.peg.1059

15. uridine kinase (GTP:Uridine), EC 2.7.1.48
   GTP + Uridine -> GDP + H+ + UMP  (cytosol)
   Genes: g.3590.peg.1059

16. uridine kinase (ITP:Uridine), EC 2.7.1.48
   ITP(3-) + Uridine -> H+ + IDP(3-) + UMP  (cytosol)
   Genes: g.3590.peg.1059

17. uridine kinase (UTP:Uridine), EC 2.7.1.48
   Uridine + UTP -> H+ + UDP + UMP  (cytosol)
   Genes: g.3590.peg.1059

18. uridine kinase (dCTP:Uridine), EC 2.7.1.48
   dCTP + Uridine -> dCDP + H+ + UMP  (cytosol)
   Genes: g.3590.peg.1059

19. uridine kinase (dUTP:Uridine), EC 2.7.1.48
   dUTP + Uridine -> dUDP + H+ + UMP  (cytosol)
   Genes: g.3590.peg.1059

20. uridine kinase (dATP:Uridine), EC 2.7.1.48
   dATP + Uridine -> dADP + H+ + UMP  (cytosol)
   Genes: g.3590.peg.1059

21. uridine kinase (dGTP:Uridine), EC 2.7.1.48
   dGTP + Uridine -> dGDP + H+ + UMP  (cytosol)
   Genes: g.3590.peg.1059

22. uridine kinase (dTTP:Uridine), EC 2.7.1.48
   dTTP + Uridine -> dTDP + H+ + UMP  (cytosol)
   Genes: g.3590.peg.1059

23. yUMP synthetase, EC 4.2.1.70
   alpha-D-Ribose 5-phosphate + uracil <-> H2O + Pseudouridine 5-phosphate  (cytosol)
   Genes: (g.3590.peg.316 and g.3590.peg.537) or (g.3590.peg.1746 and unknown genes and g.3590.peg.1329 and (g.3590.peg.42 or g.3590.peg.1829) and unknown gene)

Genes: 888048.3.539_5.peg, 888048.3.537_1.peg, 888048.3.538_4.peg, 888048.3.1790_19.peg, 888048.3.1137_9.peg, 888048.3.357_6.peg, 888048.3.348_14.peg, 888048.3.349_13.peg, g.3590.peg.1059, g.3590.peg.316, g.3590.peg.537, g.3590.peg.1746, g.3590.peg.1329, g.3590.peg.42, g.3590.peg.1829